Reactions with no subsystem in an organism or community that the file does not name
Subsystem of Automatically generated model for Zebrafish-Muscle-het - Zebrafish-Muscle-het (SimonLammmm/ad-pd-retinoid), a genome-scale metabolic model of an organism or community that the file does not name. It holds 13 reactions.

reaction | equation | compartment | EC | gene rule | PMID
Uridine triphosphate:AMP phosphotransferase; [mitochondria] | AMP + UTP → ADP + UDP | mitochondrial matrix | 2.7.4.10 | - | -
2-oxoglutarate:[dihydrolipoyllysine-residue succinyltransferase]-lipoyllysine 2-oxidoreductase (decarboxylating, acceptor-succinylating) [mitochondria] | 2-Oxoglutarate + Lipoamide-E → CO2 + S-Succinyldihydrolipoamide-E | mitochondrial matrix | 1.2.4.2 | - | -
3-methyl-2-oxobutanoate:[dihydrolipoyllysine-residue (2-methylpropanoyl)transferase] lipoyllysine 2-oxidoreductase (decarboxylating, acceptor-2-methylpropanoylating) [mitochondria] | 3-Methyl-2-oxobutanoate + Lipoamide-E → CO2 + S-(2-Methylpropanoyl)-dihydrolipoamide-E | mitochondrial matrix | 1.2.4.4 | - | -
4-methyl-2-oxopentanoate:[dihydrolipoyllysine-residue (2-methylpropanoyl)transferase] lipoyllysine 2-oxidoreductase (decarboxylating, acceptor-2-methylpropanoylating) [mitochondria] | 4-Methyl-2-oxopentanoate + Lipoamide-E → CO2 + S-(3-Methylbutanoyl)-dihydrolipoamide | mitochondrial matrix | 1.2.4.4 | - | -
Biotin transport via sodium symport | H2O [cytoplasm] + ATP [cytoplasm] + Biotin [extracellular space] + 2 Sodium [extracellular space] → ADP [cytoplasm] + Phosphate [cytoplasm] + H+ [cytoplasm] + Biotin [cytoplasm] + 2 Sodium [cytoplasm] | several | - | - | -
amylo-1,6-glucosidase, 4-alpha-glucanotransferase  EC:2.4.1.25 | phosphorylase-limit dextrin (glycogenin-1,6{4[1,4-Glc], 4[1,4-Glc]}) → Glycogenin-G7G1 | cytoplasm | - | - | -
amylo-1,6-glucosidase, 4-alpha-glucanotransferase  EC:3.2.1.33 | H2O + Glycogenin-G7G1 → D-glucose + glycogen, structure 3 (glycogenin-7[1,4-Glc]) | cytoplasm | - | - | -
alcohol dehydrogenase (L-1,2-propanediol) [cytosol] | NAD+ + 1,2-Propanediol → NADH + H+ + L-Lactaldehyde | cytoplasm | - | - | -
glycerophosphate shuttle for trasnfer of reducing equivalents  [mitochondria] | FAD + Glycerol 3-phosphate → Dihydroxyacetone phosphate + FADH2 | mitochondrial matrix | 1.1.5.3 | - | -
biotin-carboxyl-carrier-protein:carbon-dioxide ligase (ADP-forming) [mitochondria] | ATP + Bicarbonate + Holo-[carboxylase] ⇌ ADP + Phosphate + Carboxybiotin-carboxyl-carrier protein | mitochondrial matrix | 6.3.4.14 | - | -
Acetyl-CoA:carbon-dioxide ligase (ADP-forming) [mitochondria] | Acetyl-CoA + Carboxybiotin-carboxyl-carrier protein ⇌ Malonyl-CoA + Holo-[carboxylase] | mitochondrial matrix | 6.4.1.2 | - | -
Protein degradation | 175 H2O + 175 ATP + primed glycogenin (glycogenin-8[1,4-Glc]) → 175 ADP + 175 Phosphate + 15 L-Glutamate + 18 Glycine + 22 L-Alanine + 18 L-Lysine + 26 L-Aspartate + 12 L-Arginine + 14 L-Glutamine + 31 L-Serine + 8 L-Methionine + 7 L-tryptophan + 20 L-Phenylalanine + 13 L-Tyrosine + 6 L-Cysteine + 39 L-Leucine + 9 L-histidine + 15 L-Proline + 12 L-Asparagine + 28 L-Valine + 25 L-Threonine + 12 L-Isoleucine | cytoplasm | - | - | -
glycogenin  Protein assembly | 1400 H2O + 1400 ATP + 15 L-Glutamate + 18 Glycine + 22 L-Alanine + 18 L-Lysine + 26 L-Aspartate + 12 L-Arginine + 14 L-Glutamine + 31 L-Serine + 8 L-Methionine + 7 L-tryptophan + 20 L-Phenylalanine + 13 L-Tyrosine + 6 L-Cysteine + 39 L-Leucine + 9 L-histidine + 15 L-Proline + 12 L-Asparagine + 28 L-Valine + 25 L-Threonine + 12 L-Isoleucine → 1050 ADP + 1050 Phosphate + 350 Diphosphate + 350 AMP + primed glycogenin (glycogenin-8[1,4-Glc]) | cytoplasm | - | - | -